Subdoligranulum variabile DSM 15176 (cgj-tang/MAMBO_MCMC_run): Exchange/demand reaction
Organism: Subdoligranulum variabile DSM 15176
14 reactions and 214 genes.
The model file names no subsystems; reactions are grouped by the subsystem or pathway that their identifiers have in BiGG, VMH, KEGG or MetaCyc, so a group may be only a fragment of its pathway.

reaction | equation | compartment | EC | gene rule | PMID
DM atp(c) | ATP + H2O → ADP + H+ + phosphate | cytosol | - | - | -
DNA replication | → DNA replication | cytosol | - | (0000000.0.peg.1051 [g1188] and 0000000.0.peg.1052 [g1189]) or 0000000.0.peg.1182 [g1190] or 0000000.0.peg.1295 [g1191] or 0000000.0.peg.1423 [g1192] or (0000000.0.peg.16 [g1193] and 0000000.0.peg.569 [g1194] and 0000000.0.peg.899 [g1195] and 0000000.0.peg.903 [g1196]) or 0000000.0.peg.2452 [g1197] or 0000000.0.peg.2551 [g1198] or (0000000.0.peg.265 [g1199] and 0000000.0.peg.267 [g1200] and 0000000.0.peg.271 [g1201] and 0000000.0.peg.272 [g1202] and 0000000.0.peg.5820 [g1203] and 0000000.0.peg.5821 [g1204] and 0000000.0.peg.5825 [g1205] and 0000000.0.peg.5827 [g1206]) or (0000000.0.peg.2721 [g1207] and 0000000.0.peg.3743 [g1208]) or 0000000.0.peg.3188 [g1209] or 0000000.0.peg.3287 [g1210] or 0000000.0.peg.3459 [g1211] or 0000000.0.peg.3769 [g1212] or 0000000.0.peg.3828 [g1213] or 0000000.0.peg.3862 [g1214] or 0000000.0.peg.3894 [g1215] or 0000000.0.peg.3916 [g1216] or 0000000.0.peg.3957 [g1217] or 0000000.0.peg.4136 [g1218] or (0000000.0.peg.4146 [g1219] and 0000000.0.peg.4147 [g1220]) or 0000000.0.peg.4168 [g1221] or (0000000.0.peg.4224 [g1222] and 0000000.0.peg.4225 [g1223]) or 0000000.0.peg.4368 [g1224] or 0000000.0.peg.4476 [g1225] or 0000000.0.peg.469 [g1226] or 0000000.0.peg.5012 [g1227] or 0000000.0.peg.5016 [g1228] or 0000000.0.peg.515 [g1229] or 0000000.0.peg.537 [g1230] or 0000000.0.peg.5761 [g1231] or 0000000.0.peg.601 [g1232] or 0000000.0.peg.662 [g1233] or 0000000.0.peg.688 [g1234] or (0000000.0.peg.973 [g1235] and 0000000.0.peg.974 [g1236]) or 0000000.0.peg.995 [g1237] | -
Protein biosynthesis | → Protein biosynthesis | cytosol | - | (0000000.0.peg.1157 [g1238] and 0000000.0.peg.354 [g1239]) or (0000000.0.peg.1180 [g1240] and 0000000.0.peg.372 [g1241] and 0000000.0.peg.373 [g1242]) or (0000000.0.peg.1277 [g1243] and 0000000.0.peg.1278 [g1244]) or (0000000.0.peg.1474 [g1245] and 0000000.0.peg.1476 [g1246] and 0000000.0.peg.1477 [g1247] and 0000000.0.peg.1479 [g1248] and 0000000.0.peg.1485 [g1249] and 0000000.0.peg.1487 [g1250] and 0000000.0.peg.1489 [g1251] and 0000000.0.peg.1490 [g1252] and 0000000.0.peg.1491 [g1253] and 0000000.0.peg.1492 [g1254] and 0000000.0.peg.1493 [g1255] and 0000000.0.peg.1494 [g1256] and 0000000.0.peg.1495 [g1257] and 0000000.0.peg.1496 [g1258] and 0000000.0.peg.1497 [g1259] and 0000000.0.peg.1498 [g1260] and 0000000.0.peg.1499 [g1261] and 0000000.0.peg.1500 [g1262] and 0000000.0.peg.1501 [g1263] and 0000000.0.peg.1502 [g1264] and 0000000.0.peg.1503 [g1265] and 0000000.0.peg.1504 [g1266] and 0000000.0.peg.1505 [g1267]) or 0000000.0.peg.1478 [g1268] or 0000000.0.peg.1488 [g1269] or (0000000.0.peg.1596 [g1270] and 0000000.0.peg.1598 [g1271]) or 0000000.0.peg.1653 [g1272] or 0000000.0.peg.1700 [g1273] or (0000000.0.peg.1719 [g1274] and 0000000.0.peg.3810 [g1275] and 0000000.0.peg.3812 [g1276]) or 0000000.0.peg.1725 [g1277] or 0000000.0.peg.1856 [g1278] or 0000000.0.peg.2028 [g599] or (0000000.0.peg.2431 [g1279] and 0000000.0.peg.2432 [g1280]) or 0000000.0.peg.259 [g1281] or 0000000.0.peg.264 [g1282] or (0000000.0.peg.2657 [g1283] and 0000000.0.peg.2659 [g1284] and 0000000.0.peg.3675 [g1285]) or (0000000.0.peg.2720 [g1286] and 0000000.0.peg.2722 [g1287]) or 0000000.0.peg.2828 [g1288] or (0000000.0.peg.3166 [g1289] and 0000000.0.peg.3167 [g1290] and 0000000.0.peg.637 [g1291] and 0000000.0.peg.976 [g1292]) or (0000000.0.peg.3396 [g1293] and 0000000.0.peg.3398 [g1294]) or (0000000.0.peg.3458 [g1295] and 0000000.0.peg.3460 [g1296]) or 0000000.0.peg.3558 [g1297] or 0000000.0.peg.3672 [g1298] or 0000000.0.peg.3725 [g1299] or 0000000.0.peg.3767 [g1300] or 0000000.0.peg.3793 [g1301] or (0000000.0.peg.3853 [g1302] and 0000000.0.peg.3854 [g1303]) or 0000000.0.peg.3866 [g1304] or (0000000.0.peg.392 [g1305] and 0000000.0.peg.394 [g1306]) or 0000000.0.peg.3966 [g1307] or (0000000.0.peg.4000 [g1308] and 0000000.0.peg.4001 [g1309] and 0000000.0.peg.4002 [g1310] and 0000000.0.peg.4006 [g1311]) or (0000000.0.peg.4033 [g1312] and 0000000.0.peg.4035 [g1313]) or (0000000.0.peg.4054 [g1314] and 0000000.0.peg.4055 [g1315]) or 0000000.0.peg.4074 [g1316] or 0000000.0.peg.4111 [g1317] or 0000000.0.peg.4134 [g1318] or 0000000.0.peg.4149 [g1319] or (0000000.0.peg.420 [g1320] and 0000000.0.peg.424 [g1321] and 0000000.0.peg.425 [g1322] and 0000000.0.peg.426 [g1323]) or (0000000.0.peg.4350 [g1324] and 0000000.0.peg.4351 [g1325]) or (0000000.0.peg.4527 [g1326] and 0000000.0.peg.4529 [g1327] and 0000000.0.peg.4530 [g1328] and 0000000.0.peg.4532 [g1329] and 0000000.0.peg.4538 [g1330] and 0000000.0.peg.4540 [g1331] and 0000000.0.peg.4542 [g1332] and 0000000.0.peg.4543 [g1333] and 0000000.0.peg.4544 [g1334] and 0000000.0.peg.4545 [g1335] and 0000000.0.peg.4546 [g1336] and 0000000.0.peg.4547 [g1337] and 0000000.0.peg.4548 [g1338] and 0000000.0.peg.4549 [g1339] and 0000000.0.peg.4550 [g1340] and 0000000.0.peg.4551 [g1341] and 0000000.0.peg.4552 [g1342] and 0000000.0.peg.4553 [g1343] and 0000000.0.peg.4554 [g1344] and 0000000.0.peg.4555 [g1345] and 0000000.0.peg.4556 [g1346] and 0000000.0.peg.4557 [g1347] and 0000000.0.peg.4558 [g1348]) or 0000000.0.peg.4531 [g1349] or 0000000.0.peg.4541 [g1350] or 0000000.0.peg.460 [g1351] or (0000000.0.peg.4650 [g1352] and 0000000.0.peg.4652 [g1353]) or 0000000.0.peg.4710 [g1354] or 0000000.0.peg.4757 [g1355] or 0000000.0.peg.4776 [g1356] or 0000000.0.peg.4782 [g1357] or 0000000.0.peg.4913 [g1358] or 0000000.0.peg.5005 [g1359] or (0000000.0.peg.5022 [g1360] and 0000000.0.peg.5023 [g1361] and 0000000.0.peg.5029 [g1362]) or 0000000.0.peg.5035 [g1363] or 0000000.0.peg.5412 [g600] or 0000000.0.peg.5513 [g1364] or 0000000.0.peg.565 [g1365] or (0000000.0.peg.577 [g1366] and 0000000.0.peg.578 [g1367] and 0000000.0.peg.909 [g1368] and 0000000.0.peg.910 [g1369] and 0000000.0.peg.916 [g1370]) or 0000000.0.peg.5828 [g1371] or (0000000.0.peg.618 [g1372] and 0000000.0.peg.620 [g1373]) or 0000000.0.peg.664 [g1374] or 0000000.0.peg.706 [g1375] or (0000000.0.peg.756 [g1376] and 0000000.0.peg.759 [g1377]) or 0000000.0.peg.892 [g1378] or 0000000.0.peg.922 [g1379] | -
RNA transcription | → RNA transcription | cytosol | - | 0000000.0.peg.1475 [g1391] or 0000000.0.peg.2613 [g1392] or 0000000.0.peg.263 [g1393] or 0000000.0.peg.3352 [g1394] or 0000000.0.peg.357 [g1395] or (0000000.0.peg.3858 [g1396] and 0000000.0.peg.3859 [g1397]) or 0000000.0.peg.3861 [g1398] or 0000000.0.peg.3974 [g1399] or 0000000.0.peg.3986 [g1400] or 0000000.0.peg.4071 [g1401] or 0000000.0.peg.440 [g1402] or 0000000.0.peg.452 [g1403] or 0000000.0.peg.4528 [g1404] or 0000000.0.peg.5013 [g1405] or (0000000.0.peg.570 [g1406] and 0000000.0.peg.900 [g1407]) or (0000000.0.peg.572 [g1408] and 0000000.0.peg.573 [g1409]) or 0000000.0.peg.5829 [g1410] | -
Boundary reactions, cytosol, leaves the system: 2-(Hydroxymethyl)phenol; Hydroquinone; cardiolipin (tetratetradecanoyl, n-C14:0); cardiolipin (tetrahexadecanoyl, n-C16:0); cardiolipin (tetraoctadecanoyl, n-C18:0); cardiolipin (14-methyl-pentadecanoyl, iso-C16).
Boundary reactions, cytosol, both ways: 4,5-dihydroxy-2,3-pentanedione; 5,6-Dimethylbenzimidazole.
Boundary reactions, extracellular, leaves the system: Arabinotriose; Lead.